# RNA polymerase - Rhodococcus sp. PBTS 1
KEGG pathway rhu03020
Organism: Rhodococcus sp. PBTS 1 (Prokaryotes > Bacteria > Actinomycetota > Rhodococcus)
The steps and any description are KEGG's general ones. This genome's genes are matched to them by orthology.
Class: Genetic Information Processing > Transcription

Genes:
- rpoB (A3Q40_00349): DNA-directed RNA polymerase subunit beta [K03043; EC 2.7.7.6]
- rpoC (A3Q40_00350): DNA-directed RNA polymerase subunit beta' [K03046; EC 2.7.7.6]
- rpoA (A3Q40_02260): DNA-directed RNA polymerase subunit alpha [K03040; EC 2.7.7.6]
- rpoZ (A3Q40_01620): DNA-directed RNA polymerase subunit omega [K03060; EC 2.7.7.6]
